Pathway: Peroxisome - Pseudomonas aeruginosa PA38182
KEGG pathway paeu04146
Organism: Pseudomonas aeruginosa PA38182 (Prokaryotes > Bacteria > other Gammaproteobacteria > Pseudomonas)
The steps and any description are KEGG's general ones. This genome's genes are matched to them by orthology.
Only part of this genome's gene assignments is listed here.
Class: Cellular Processes > Transport and catabolism

Peroxisomes are essential organelles that play a key role in redox signalling and lipid homeostasis. They contribute to many crucial metabolic processes such as fatty acid oxidation, biosynthesis of ether lipids and free radical detoxification. The biogenesis of peroxisomes starts with the early peroxins PEX3, PEX16 and PEX19 and proceeds via several steps. The import of membrane proteins into peroxisomes needs PEX19 for recognition, targeting and insertion via docking at PEX3. Matrix proteins in the cytosol are recognized by peroxisomal targeting signals (PTS) and transported to the docking complex at the peroxisomal membrane. Peroxisomes' deficiencies lead to severe and often fatal inherited peroxisomal disorders (PD). PDs are usually classified in two groups. The first group is disorders of peroxisome biogenesis which include Zellweger syndrome, and the second group is single peroxisomal enzyme deficiencies.

Genes
* icd (BN889_02891): isocitrate dehydrogenase [K00031; EC 1.1.1.42]
* BN889_02892: NADP-dependent isocitrate dehydrogenase [K00031; EC 1.1.1.42]
* BN889_03379: putative oxidase [K00803; EC 2.5.1.26]
* liuE (BN889_02189): hydroxymethylglutaryl-CoA lyase [K01640; EC 4.1.3.4]
* BN889_01268: L-carnitine dehydratase/bile acid-inducible protein F [K01796; EC 5.1.99.4]
* BN889_01730: AMP-binding protein [K01897; EC 6.2.1.3]
* fadD1 (BN889_03660): long-chain-fatty-acid-CoA ligase [K01897; EC 6.2.1.3]
* fadD2 (BN889_03661): long-chain-fatty-acid-CoA ligase [K01897; EC 6.2.1.3]
* nudC (BN889_01966): NADH pyrophosphatase [K03426; EC 3.6.1.22]
* katE (BN889_02354): hydroperoxidase II [K03781; EC 1.11.1.6]
* katA (BN889_04711): catalase [K03781; EC 1.11.1.6]
* katB (BN889_05134): catalase [K03781; EC 1.11.1.6]
* sodB (BN889_04857): superoxide dismutase [K04564; EC 1.15.1.1]
* BN889_05007: superoxide dismutase [K04564; EC 1.15.1.1]
